Cardiolipin Biosynthesis CL(16:1(9Z)/18:1(9Z)/18:2(9Z,12Z)/18:1(11Z)) (SMP0093183, PW094204)

Organism: Rattus norvegicus
Category: Metabolite Pathway / Metabolic

Reactions and transport:
1. NADH + Dihydroxyacetone phosphate + Hydrogen Ion => NAD + Glycerol 3-phosphate; catalyst: Glycerol-3-phosphate dehydrogenase [NAD(+)], cytoplasmic (Gpd1l)
2. Palmitoleyl-CoA + Glycerol 3-phosphate => Coenzyme A + LPA(16:1(9Z)/0:0); catalyst: Glycerol-3-phosphate acyltransferase 2, mitochondrial (Gpat2)
3. LPA(16:1(9Z)/0:0) + Oleoyl-CoA => Coenzyme A + PA(16:1(9Z)/18:1(9Z)); catalyst: 1-acylglycerol-3-phosphate O-acyltransferase 1
4. Transport: PA(16:1(9Z)/18:1(9Z)) [Mitochondrial Outer Membrane] => PA(16:1(9Z)/18:1(9Z)) [Mitochondrial Inner Membrane]
5. PA(16:1(9Z)/18:1(9Z)) + Cytidine triphosphate => Pyrophosphate + CDP-DG(16:1(9Z)/18:1(9Z)); catalyst: Phosphatidate cytidylyltransferase (Cds2); EC 2.7.7.41
6. Glycerol 3-phosphate + CDP-DG(16:1(9Z)/18:1(9Z)) => Cytidine monophosphate + PGP(16:1(9Z)/18:1(9Z)); catalyst: CDP-diacylglycerol--glycerol-3-phosphate 3-phosphatidyltransferase (Pgs1); EC 2.7.8.5
7. Water + PGP(16:1(9Z)/18:1(9Z)) => PG(16:1(9Z)/18:1(9Z)) + Phosphate; catalyst: Phosphatidylglycerophosphatase and protein-tyrosine phosphatase 1 (Ptpmt1)
8. CDP-DG(18:2(9Z,12Z)/18:1(11Z)) + PG(16:1(9Z)/18:1(9Z)) => Cytidine monophosphate + CL(16:1(9Z)/18:1(9Z)/18:2(9Z,12Z)/18:1(11Z)); catalyst: Cardiolipin synthase (CMP-forming) (Crls1)

Linked pathways:
Glycolysis via Dihydroxyacetone phosphate

Proteins:
Phosphatidate cytidylyltransferase (Cds2, G3V8W2); Phosphatidylglycerophosphatase and protein-tyrosine phosphatase 1 (Ptpmt1, G3V7B6); CDP-diacylglycerol--glycerol-3-phosphate 3-phosphatidyltransferase (Pgs1, D4A5W8); Cardiolipin synthase (CMP-forming) (Crls1, Q5U2V5); Glycerol-3-phosphate dehydrogenase [NAD(+)] (Gpd1l, D3ZAP9); Glycerol-3-phosphate acyltransferase 2, mitochondrial (Gpat2, D3ZI76); 1-acylglycerol-3-phosphate O-acyltransferase 1

Metabolites:
CDP-DG(16:1(9Z)/18:1(9Z)); CDP-DG(18:2(9Z,12Z)/18:1(11Z)); CL(16:1(9Z)/18:1(9Z)/18:2(9Z,12Z)/18:1(11Z)); Coenzyme A; Cytidine monophosphate; Cytidine triphosphate; Dihydroxyacetone phosphate; Glycerol 3-phosphate; Hydrogen Ion; LPA(16:1(9Z)/0:0); NAD; NADH; Oleoyl-CoA; PA(16:1(9Z)/18:1(9Z)); PG(16:1(9Z)/18:1(9Z)); PGP(16:1(9Z)/18:1(9Z)); Palmitoleyl-CoA; Phosphate; Pyrophosphate; Water

Summary:
Cardiolipin (CL) is an important component of the inner mitochondrial membrane where it constitutes about 20% of the total lipid composition. It is essential for the optimal function of numerous enzymes that are involved in mitochondrial energy metabolism (Wikipedia). Cardiolipin biosynthesis occurs mainly in the mitochondria, but there also exists an alternative synthesis route for CDP-diacylglycerol that takes place in the endoplasmic reticulum. This second route may supplement this pathway. All membrane-localized enzymes are coloured dark green in the image. First, dihydroxyacetone phosphate (or glycerone phosphate) from glycolysis is used by the cytosolic enzyme glycerol-3-phosphate dehydrogenase [NAD(+)] to synthesize sn-glycerol 3-phosphate. Second, the mitochondrial outer membrane enzyme glycerol-3-phosphate acyltransferase esterifies an acyl-group to the sn-1 position of sn-glycerol 3-phosphate to form 1-acyl-sn-glycerol 3-phosphate (lysophosphatidic acid or LPA). Third, the enzyme 1-acyl-sn-glycerol-3-phosphate acyltransferase converts LPA into phosphatidic acid (PA or 1,2-diacyl-sn-glycerol 3-phosphate) by esterifying an acyl-group to the sn-2 position of the glycerol backbone. PA is then transferred to the inner mitochondrial membrane to continue cardiolipin synthesis. Fourth, magnesium-dependent phosphatidate cytidylyltransferase catalyzes the conversion of PA into CDP-diacylglycerol. Fifth, CDP-diacylglycerol--glycerol-3-phosphate 3-phosphatidyltransferase synthesizes phosphatidylglycerophosphate (PGP). Sixth, phosphatidylglycerophosphatase and protein-tyrosine phosphatase dephosphorylates PGP to form phosphatidylglycerol (PG). Last, cardiolipin synthase catalyzes the synthesis of cardiolipin by transferring a phosphatidyl group from a second CDP-diacylglycerol to PG. It requires a divalent metal cation cofactor.

References:
PMID 15057822, PMID 22673903, PMID 15489334, PMID 15632090